One subsystem of BiGGr 562_16323, a genome-scale metabolic model of Escherichia coli (genome 562.16323): 145 reactions and 133 genes.
The model file names no subsystems; reactions are grouped by the subsystem or pathway that their identifiers have in BiGG, VMH, KEGG or MetaCyc, so a group may be only a fragment of its pathway.

1. 3,4-Dihydroxy-2-butanone-4-phosphate synthase, EC 4.1.99.12
   D-ribulose 5-phosphate(2-) → (2S)-2-hydroxy-3-oxobutyl phosphate(2-) + formate + hydron  (cytosol)
   Genes: BPCIENNM_00860

2. 5-amino-6-(5-phosphoribosylamino)uracil reductase, EC 1.1.1.193
   5-amino-6-(5-phospho-D-ribosylamino)uracil(2-) + hydron + NADPH(4-) → 5-amino-6-(5-phosphoribitylamino)uracil(2-) + NADP(3-)  (cytosol)
   Genes: BPCIENNM_03943

3. pyrimidine phosphatase, EC 3.1.3.-, 3.1.3.104
   5-amino-6-(5-phosphoribitylamino)uracil(2-) + H2O → 5-amino-6-(D-ribitylamino)uracil + phosphate  (cytosol)
   Genes: BPCIENNM_03488 or BPCIENNM_00185

4. glutathione oxidoreductase, EC 1.8.1.7
   glutathione disulfide(2-) + hydron + NADPH(4-) ⇌ 2 glutathionate(1-) + NADP(3-)  (cytosol)
   Genes: BPCIENNM_00378

5. formaldehyde glutathione ligase (spontaneous), EC 4.4.1.22
   formaldehyde + glutathionate(1-) ⇌ S-(hydroxymethyl)glutathione(1-)  (cytosol)
   Genes: none (spontaneous)

6. formaldehyde dehydrogenase, EC 1.1.1, 1.1.1.284
   S-(hydroxymethyl)glutathione(1-) + NAD(1-) ⇌ S-formylglutathionate(1-) + hydron + NADH(2-)  (cytosol)
   Genes: BPCIENNM_03994

7. S-Formylglutathione hydralase, EC 3.1.2.12
   S-formylglutathionate(1-) + H2O → formate + glutathionate(1-) + hydron  (cytosol)
   Genes: BPCIENNM_01841 or BPCIENNM_03995

8. coproporphyrinogen oxidase (O2 required), EC 1.3.3.3
   coproporphyrinogen III(4-) + 2 hydron + dioxygen → 2 CO2 + 2 H2O + protoporphyrinogen(2-)  (cytosol)
   Genes: BPCIENNM_01576

9. protoporphyrinogen oxidase (aerobic), EC 1.3.3.4
   1.5 dioxygen + protoporphyrinogen(2-) → 3 H2O + protoporphyrinate  (cytosol)
   Genes: BPCIENNM_00224

10. Ferrochelatase, EC 4.99.1.1
   iron(2+) + protoporphyrinate → 2 hydron + ferroheme b(2-)  (cytosol)
   Genes: BPCIENNM_03880 or BPCIENNM_01581 or BPCIENNM_03210

11. uroporphyrinogen decarboxylase (uroporphyrinogen III), EC 4.1.1.37
   4 hydron + uroporphyrinogen III(8-) → 4 CO2 + coproporphyrinogen III(4-)  (cytosol)
   Genes: BPCIENNM_04885

12. Oxygen Independent coproporphyrinogen-III oxidase, EC 1.3.98.3, 1.3.99.22
   2 (S)-S-adenosyl-L-methionine + coproporphyrinogen III(4-) → 2 CO2 + 2 5'-deoxyadenosine + 2 L-methionine + protoporphyrinogen(2-)  (cytosol)
   Genes: BPCIENNM_00241

13. 5'-deoxyadenosine nuclosidase
   5'-deoxyadenosine + H2O → 5-deoxy-D-ribose + adenine  (cytosol)
   Genes: BPCIENNM_04208

14. protoporphyrinogen oxidase (anaerobic), EC 1.3.3.4
   3 fumarate(2-) + protoporphyrinogen(2-) → protoporphyrinate + 3 succinate(2-)  (cytosol)
   Genes: BPCIENNM_00224

15. thiamine-phosphate diphosphorylase, EC 2.5.1.3
   4-amino-2-methyl-5-diphosphonatooxymethylpyrimidine(3-) + 4-methyl-5-(2-phosphonatooxyethyl)thiazole(2-) + hydron → diphosphate(3-) + thiamine(1+) monophosphate(2-)  (cytosol)
   Genes: BPCIENNM_04889

16. (L-seryl)adenylate synthase
   ATP(4-) + hydron + L-serine ⇌ diphosphate(3-) + L-seryl-AMP  (cytosol)
   Genes: BPCIENNM_03746

17. enterochelin synthase
   3 2,3-dihydroxybenzoyl 5'-adenylate(1-) + 3 L-seryl-AMP → 6 adenosine 5'-monophosphate(2-) + enterobactin + 9 hydron  (cytosol)
   Genes: BPCIENNM_03750

18. phosphopantothenoylcysteine decarboxylase, EC 4.1.1.36
   N-[(R)-4-phosphonatopantothenoyl]-L-cysteinate(3-) + hydron → CO2 + D-pantetheine 4'-phosphate(2-)  (cytosol)
   Genes: BPCIENNM_00007

19. pantetheine-phosphate adenylyltransferase, EC 2.7.7.3
   ATP(4-) + hydron + D-pantetheine 4'-phosphate(2-) → 3'-dephospho-CoA(2-) + diphosphate(3-)  (cytosol)
   Genes: BPCIENNM_00002

20. dephospho-CoA kinase, EC 2.7.1.24
   ATP(4-) + 3'-dephospho-CoA(2-) → ADP(3-) + coenzyme A(4-) + hydron  (cytosol)
   Genes: BPCIENNM_04263

21. ThDP adenylyl transferase, EC 2.7.7
   ADP(3-) + hydron + thiamine(1+) diphosphate(3-) → adenosine thiamine triphosphate(2-) + phosphate  (cytosol)

22. o-succinylbenzoate-CoA ligase, EC 6.2.1.26
   ATP(4-) + coenzyme A(4-) + 2-succinatobenzoate → adenosine 5'-monophosphate(2-) + diphosphate(3-) + 4-(2-carboxyphenyl)-4-oxobutanoyl-CoA(5-)  (cytosol)
   Genes: BPCIENNM_01739

23. 1,4-dihydroxy-2-napthoyl-CoA synthase
   hydron + 4-(2-carboxyphenyl)-4-oxobutanoyl-CoA(5-) → 1,4-dihydroxy-2-naphthoyl-CoA(4-) + H2O  (cytosol)
   Genes: BPCIENNM_01737

24. 1,4-dihydroxy-2-napthoyl-CoA thioesterase
   1,4-dihydroxy-2-naphthoyl-CoA(4-) + H2O → coenzyme A(4-) + 1,4-dihydroxy-2-naphthoate + hydron  (cytosol)
   Genes: BPCIENNM_02476

25. 1,4-dihydroxy-2-naphthoate octaprenyltransferase, EC 2.5.1.74
   1,4-dihydroxy-2-naphthoate + hydron + all-trans-octaprenyl diphosphate(3-) → 2-demethylmenaquinol-8 + CO2 + diphosphate(3-)  (cytosol)
   Genes: BPCIENNM_00306

26. S-adenosylmethione:2-demthylmenaquinole methyltransferase (menaquinone 8), EC 2.1.1.163
   2-demethylmenaquinol-8 + (S)-S-adenosyl-L-methionine → S-adenosyl-L-homocysteine zwitterion + hydron + menaquinol-8  (cytosol)
   Genes: BPCIENNM_00209

27. nicotinamide-nucleotide adenylyltransferase, EC 2.7.7.1, 2.7.7.18
   ATP(4-) + hydron + NMN(-) → NAD(1-) + diphosphate(3-)  (cytosol)
   Genes: BPCIENNM_04376 or BPCIENNM_03693

28. NAD kinase, EC 2.7.1.23
   ATP(4-) + NAD(1-) → ADP(3-) + hydron + NADP(3-)  (cytosol)
   Genes: BPCIENNM_01346

29. 2,3-dihydro-2,3-dihydroxybenzoate dehydrogenase, EC 1.3.1.28
   2,3-dihydroxy-2,3-dihydrobenzoate + NAD(1-) ⇌ 2,3-dihydroxybenzoate + hydron + NADH(2-)  (cytosol)
   Genes: BPCIENNM_03736

30. 2,3-dihydroxybenzoate adenylate synthase, EC 2.7.7.58
   2,3-dihydroxybenzoate + ATP(4-) + hydron → 2,3-dihydroxybenzoyl 5'-adenylate(1-) + diphosphate(3-)  (cytosol)
   Genes: BPCIENNM_03738

31. 1-deoxy-D-xylulose 5-phosphate synthase, EC 2.2.1.7
   glyceraldehyde 3-phosphate(2-) + hydron + pyruvate → CO2 + 1-deoxy-D-xylulose 5-phosphate(2-)  (cytosol)
   Genes: BPCIENNM_03937

32. 1-deoxy-D-xylulose reductoisomerase, EC 1.1.1.267
   1-deoxy-D-xylulose 5-phosphate(2-) + hydron + NADPH(4-) → 2-C-methyl-D-erythritol 4-phosphate(2-) + NADP(3-)  (cytosol)
   Genes: BPCIENNM_04196

33. 2-C-methyl-D-erythritol 4-phosphate cytidylyltransferase, EC 2.7.7.60
   2-C-methyl-D-erythritol 4-phosphate(2-) + CTP(4-) + hydron → 4-CDP-2-C-methyl-D-erythritol(2-) + diphosphate(3-)  (cytosol)
   Genes: BPCIENNM_01238

34. 4-(cytidine 5'-diphospho)-2-C-methyl-D-erythritol kinase, EC 2.7.1.148
   4-CDP-2-C-methyl-D-erythritol(2-) + ATP(4-) → 4-CDP-2-C-methyl-D-erythritol 2-phosphate(4-) + ADP(3-) + hydron  (cytosol)
   Genes: BPCIENNM_03045

35. 2-C-methyl-D-erythritol 2,4-cyclodiphosphate synthase, EC 4.6.1.12
   4-CDP-2-C-methyl-D-erythritol 2-phosphate(4-) → 2-C-methyl-D-erythritol 2,4-cyclic diphosphate(2-) + cytidine 5'-monophosphate(2-)  (cytosol)
   Genes: BPCIENNM_01239

36. nicotinate-nucleotide diphosphorylase (carboxylating), EC 2.4.2.19
   2 hydron + 5-O-phosphonato-alpha-D-ribofuranosyl diphosphate(5-) + quinolinate(2-) → CO2 + nicotinate D-ribonucleotide(2-) + diphosphate(3-)  (cytosol)
   Genes: BPCIENNM_04258

37. Nicotinate-nucleotide dimethylbenzimidazole phosphoribosyltransferase, EC 2.4.2.21
   5,6-dimethylbenzimidazole + nicotinate D-ribonucleotide(2-) → alpha-ribazole 5'-phosphate(2-) + hydron + nicotinate  (cytosol)
   Genes: BPCIENNM_02072

38. alpha-ribazole 5-phosphate phosphatase, EC 3.1.3.73
   alpha-ribazole 5'-phosphate(2-) + H2O → phosphate + alpha-ribazole  (cytosol)
   Genes: BPCIENNM_03694

39. Adenosylcobalamin 5'-phosphate synthase, EC 2.7.8.26
   adenosylcobinamide guanosyl diphosphate(1-) + alpha-ribazole → cobamamide + guanosine 5'-monophosphate(2-) + hydron  (cytosol)
   Genes: BPCIENNM_02071

40. cob(I)alamin adenosyltransferase, EC 2.5.1.17
   ATP(4-) + cob(I)alamin(1-) + hydron ⇌ cobamamide + triphosphate(4-)  (cytosol)
   Genes: BPCIENNM_02926

41. Cobinamide adenyltransferase, EC 2.5.1.17
   ATP(4-) + cobinamide + hydron ⇌ adenosylcobinamide + triphosphate(4-)  (cytosol)
   Genes: BPCIENNM_02926

42. Adenosyl cobinamide kinase, EC 2.7.1.156
   adenosylcobinamide + ATP(4-) → adenosylcobinamide phosphate(1-) + ADP(3-) + hydron  (cytosol)
   Genes: BPCIENNM_02070

43. Adenosyl cobinamide phosphate guanyltransferase, EC 2.7.7.62
   adenosylcobinamide phosphate(1-) + GTP(4-) + hydron → adenosylcobinamide guanosyl diphosphate(1-) + diphosphate(3-)  (cytosol)
   Genes: BPCIENNM_02070

44. Octaprenyl-hydroxybenzoate decarboxylase, EC 4.1.1.98
   4-hydroxy-3-octaprenylbenzoate + hydron → 2-octaprenylphenol + CO2  (cytosol)
   Genes: BPCIENNM_01246 and BPCIENNM_01691

45. 2-Octaprenylphenol hydroxylase (anaerobic)
   2-octaprenylphenol + 2 ATP(4-) + 3 H2O + NAD(1-) → 3-(all-trans-octaprenyl)benzene-1,2-diol + 2 ADP(3-) + 3 hydron + NADH(2-) + 2 phosphate  (cytosol)

46. 2-octaprenyl-6-hydroxyphenol methylase, EC 2.1.1.222
   3-(all-trans-octaprenyl)benzene-1,2-diol + (S)-S-adenosyl-L-methionine → 2-methoxy-6-(all-trans-octaprenyl)phenol + S-adenosyl-L-homocysteine zwitterion + hydron  (cytosol)
   Genes: BPCIENNM_01767

47. 2-octaprenyl-6-methoxyphenol hydroxylase (NADPH)
   2-methoxy-6-(all-trans-octaprenyl)phenol + hydron + NADPH(4-) + dioxygen → 6-methoxy-2-octaprenylhydroquinone + H2O + NADP(3-)  (cytosol)
   Genes: BPCIENNM_01064

48. 2-Octaprenyl-6-methoxy-benzoquinol methylase, EC 2.1.1.201
   6-methoxy-2-octaprenylhydroquinone + (S)-S-adenosyl-L-methionine → 5-methoxy-2-methyl-3-octaprenylhydroquinone + S-adenosyl-L-homocysteine zwitterion + hydron  (cytosol)
   Genes: BPCIENNM_00209

49. 2-Octaprenyl-3-methyl-6-methoxy-1,4-benzoquinol hydroxylase (anaerobic)
   5-methoxy-2-methyl-3-octaprenylhydroquinone + 2 ATP(4-) + 3 H2O + NAD(1-) → 3-demethylubiquinol-8 + 2 ADP(3-) + 3 hydron + NADH(2-) + 2 phosphate  (cytosol)

50. 3-Dimethylubiquinonol 3-methyltransferase, EC 2.1.1.64
   3-demethylubiquinol-8 + (S)-S-adenosyl-L-methionine → S-adenosyl-L-homocysteine zwitterion + hydron + ubiquinol-8  (cytosol)
   Genes: BPCIENNM_01767

51. 1-hydroxy-2-methyl-2-(E)-butenyl 4-diphosphate reductase (dmpp), EC 1.17.1.2
   (2E)-4-hydroxy-3-methylbut-2-enyl diphosphate(3-) + hydron + NADH(2-) → prenyl diphosphate(3-) + H2O + NAD(1-)  (cytosol)
   Genes: BPCIENNM_04336

52. dimethylallyltranstransferase, EC 2.5.1.1
   prenyl diphosphate(3-) + isopentenyl diphosphate(3-) → geranyl diphosphate(3-) + diphosphate(3-)  (cytosol)
   Genes: BPCIENNM_03936

53. geranyltranstransferase, EC 2.5.1.10
   geranyl diphosphate(3-) + isopentenyl diphosphate(3-) → 2-trans,6-trans-farnesyl diphosphate(3-) + diphosphate(3-)  (cytosol)
   Genes: BPCIENNM_03936

54. Undecaprenyl diphosphate synthase, EC 2.5.1, 2.5.1.31, 2.5.1.
   2-trans,6-trans-farnesyl diphosphate(3-) + 8 isopentenyl diphosphate(3-) → 8 diphosphate(3-) + ditrans,polycis-undecaprenyl diphosphate(3-)  (cytosol)
   Genes: BPCIENNM_04195

55. Octaprenyl pyrophosphate synthase, EC 2.5.1.90
   2-trans,6-trans-farnesyl diphosphate(3-) + 5 isopentenyl diphosphate(3-) → all-trans-octaprenyl diphosphate(3-) + 5 diphosphate(3-)  (cytosol)
   Genes: BPCIENNM_00670

56. Hydroxybenzoate octaprenyltransferase, EC 2.5.1.39
   4-hydroxybenzoate + all-trans-octaprenyl diphosphate(3-) → 4-hydroxy-3-octaprenylbenzoate + diphosphate(3-)  (cytosol)
   Genes: BPCIENNM_04840

57. isopentenyl-diphosphate D-isomerase, EC 5.3.3.2
   isopentenyl diphosphate(3-) ⇌ prenyl diphosphate(3-)  (cytosol)
   Genes: BPCIENNM_01082

58. NAD nucleosidase, EC 3.2.2.5, 3.2.2.6, 3.5.1.-
   H2O + NAD(1-) → ADP-D-ribose(2-) + hydron + nicotinamide  (cytosol)

59. 1-hydroxy-2-methyl-2-(E)-butenyl 4-diphosphate reductase (ipdp), EC 1.17.1.2
   (2E)-4-hydroxy-3-methylbut-2-enyl diphosphate(3-) + hydron + NADH(2-) → H2O + isopentenyl diphosphate(3-) + NAD(1-)  (cytosol)
   Genes: BPCIENNM_04336

60. Pyridoxine 5'-phosphate synthase
   1-deoxy-D-xylulose 5-phosphate(2-) + NAD(1-) + 4-(phosphonatooxy)-L-threonine(2-) → CO2 + 2 H2O + hydron + NADH(2-) + pyridoxine 5'-phosphate(2-) + phosphate  (cytosol)
   Genes: BPCIENNM_01396 and BPCIENNM_04310

61. diaminohydroxyphosphoribosylaminopryrimidine deaminase (25drapp), EC 3.5.4.26
   2,5-diamino-6-(1-D-ribosylamino)pyrimidin-4(3H)-one 5'-phosphate(2-) + H2O + hydron → 5-amino-6-(5-phospho-D-ribosylamino)uracil(2-) + ammonium  (cytosol)
   Genes: BPCIENNM_03943

62. aspartate 1-decarboxylase, EC 4.1.1.11, 4.1.1.15
   L-aspartate(1-) + hydron → beta-alanine + CO2  (cytosol)
   Genes: BPCIENNM_04236

63. pantothenate synthase, EC 6.3.2.1
   beta-alanine + ATP(4-) + (R)-pantoate → adenosine 5'-monophosphate(2-) + hydron + (R)-pantothenate + diphosphate(3-)  (cytosol)
   Genes: BPCIENNM_04234

64. Biotin sulfoxide reductase, EC 1.-.-.-
   biotinate sulfoxide(1-) + hydron + NADPH(4-) → biotinate + H2O + NADP(3-)  (cytosol)
   Genes: BPCIENNM_04950

65. NADP phosphatase, EC 3.1.3.-, 3.1.3.1, 3.1.3.2
   H2O + NADP(3-) → NAD(1-) + phosphate  (cytosol)

66. Erythrose 4-phosphate dehydrogenase, EC 1.2.1.72
   D-erythrose 4-phosphate(2-) + H2O + NAD(1-) ⇌ 4-O-phosphonato-D-erythronate(3-) + 2 hydron + NADH(2-)  (cytosol)
   Genes: BPCIENNM_01044 or BPCIENNM_02381 or BPCIENNM_02731

67. Erythronate 4-phosphate (4per) dehydrogenase, EC 1.1.1.290
   4-O-phosphonato-D-erythronate(3-) + NAD(1-) ⇌ hydron + NADH(2-) + (R)-3-hydroxy-2-oxo-4-(phosphonatoooxy)butanoate  (cytosol)
   Genes: BPCIENNM_01682

68. Biotin sulfoxide reductase
   biotinate sulfoxide(1-) + hydron + NADH(2-) → biotinate + H2O + NAD(1-)  (cytosol)
   Genes: BPCIENNM_04950

69. pyridoxine 5'-phosphate oxidase (anaerboic
   NAD(1-) + pyridoxine 5'-phosphate(2-) → hydron + NADH(2-) + pyridoxal 5'-phosphate(2-)  (cytosol)

70. flavin reductase, EC 1.5.1.30, 1.5.1.41
   hydron + NADPH(4-) + riboflavin → NADP(3-) + 1,5-dihydroriboflavin  (cytosol)
   Genes: BPCIENNM_00218 or (BPCIENNM_01221 and BPCIENNM_01222)

71. dihydrofolate reductase, EC 1.5.1.3
   dihydrofolate(2-) + hydron + NADPH(4-) ⇌ NADP(3-) + (6S)-5,6,7,8-tetrahydrofolate(2-)  (cytosol)
   Genes: BPCIENNM_02560 or BPCIENNM_04316

72. 2-dehydropantoate 2-reductase, EC 1.1.1.169
   2-dehydropantoate + hydron + NADPH(4-) → NADP(3-) + (R)-pantoate  (cytosol)
   Genes: BPCIENNM_03932 or BPCIENNM_00142

73. flavin reductase (NAD), EC 1.5.1.36, 1.5.1.41
   hydron + NADH(2-) + riboflavin → NAD(1-) + 1,5-dihydroriboflavin  (cytosol)
   Genes: BPCIENNM_00218

74. 7-cyano-7-deazaguanine reductase, EC 1.7.1.13
   3 hydron + 2 NADPH(4-) + 7-cyano-7-deazaguanine → 2 NADP(3-) + 7-ammoniomethyl-7-deazaguanine  (cytosol)
   Genes: BPCIENNM_04644

75. 7-deaza-7-carboxyguanine synthase, EC 4.3.99.3
   5,6,7,8-tetrahydropterin-6-carboxylate + hydron → 7-carboxylato-7-deazaguanine + ammonium  (cytosol)

76. 7-cyano-7-carbaguanine synthase, EC 6.3.4.20
   ATP(4-) + 7-carboxylato-7-deazaguanine + ammonium → ADP(3-) + H2O + hydron + phosphate + 7-cyano-7-deazaguanine  (cytosol)
   Genes: BPCIENNM_03910

77. Dihydromonapterin reductase
   7,8-dihydromonapterin + hydron + NADPH(4-) → NADP(3-) + tetrahydromonapterin  (cytosol)
   Genes: BPCIENNM_02560

78. 2-succinyl-5-enolpyruvyl-6-hydroxy-3-cyclohexene-1-carboxylate synthase, EC 2.2.1.9
   2-oxoglutarate(2-) + hydron + isochorismate(2-) → (1R,2S,5S,6S)-2-(3-carboxylatopropanoyl)-5-[(1-carboxylatovinyl)oxy]-6-hydroxycyclohex-3-ene-1-carboxylate + CO2  (cytosol)
   Genes: BPCIENNM_01735

79. 2-succinyl-6-hydroxy-2,4-cyclohexadiene 1-carboxylate synthase, EC 4.2.99.20
   (1R,2S,5S,6S)-2-(3-carboxylatopropanoyl)-5-[(1-carboxylatovinyl)oxy]-6-hydroxycyclohex-3-ene-1-carboxylate → (1R,6R)-2-(3-carboxylatopropanoyl)-6-hydroxycyclohexa-2,4-diene-1-carboxylate + pyruvate  (cytosol)
   Genes: BPCIENNM_01736

80. O-succinylbenzoate-CoA synthase, EC 4.2.1.113
   (1R,6R)-2-(3-carboxylatopropanoyl)-6-hydroxycyclohexa-2,4-diene-1-carboxylate → H2O + 2-succinatobenzoate  (cytosol)
   Genes: BPCIENNM_01738

81. 2-Octaprenyl-3-methyl-6-methoxy-1,4-benzoquinol hydroxylase (NADPHl)
   5-methoxy-2-methyl-3-octaprenylhydroquinone + hydron + NADPH(4-) + dioxygen → 3-demethylubiquinol-8 + H2O + NADP(3-)  (cytosol)
   Genes: BPCIENNM_03670

82. 2-Octaprenylphenol hydroxylase (NADPH)
   2-octaprenylphenol + hydron + NADPH(4-) + dioxygen → 3-(all-trans-octaprenyl)benzene-1,2-diol + H2O + NADP(3-)  (cytosol)
   Genes: BPCIENNM_01065

83. alanine transaminase
   L-alanine + pyridoxal 5'-phosphate(2-) → pyridoxamine 5'-phosphate(1-) + pyruvate  (cytosol)
   Genes: BPCIENNM_03419 or BPCIENNM_01462

84. pyridoxamine 5'-phosphate oxidase, EC 1.4.3.5
   H2O + dioxygen + pyridoxamine 5'-phosphate(1-) → hydrogen peroxide + ammonium + pyridoxal 5'-phosphate(2-)  (cytosol)
   Genes: BPCIENNM_02527

85. D-alanine transaminase
   D-alanine + pyridoxal 5'-phosphate(2-) → pyridoxamine 5'-phosphate(1-) + pyruvate  (cytosol)
   Genes: BPCIENNM_01462 or BPCIENNM_03419

86. hypothetical enyme, EC 3.1.3.74
   H2O + pyridoxamine 5'-phosphate(1-) → phosphate + pyridoxaminium(1+)  (cytosol)

87. Pyridoxal 5-phosphate phosphatase, EC 3.1.3.74
   H2O + pyridoxal 5'-phosphate(2-) → phosphate + pyridoxal  (cytosol)
   Genes: BPCIENNM_03908 or BPCIENNM_00199 or BPCIENNM_03572 or BPCIENNM_03660

88. O-Phospho-4-hydroxy-L-threonine:2-oxoglutarate aminotransferase, EC 2.6.1.52
   L-glutamate(1-) + (R)-3-hydroxy-2-oxo-4-(phosphonatoooxy)butanoate ⇌ 2-oxoglutarate(2-) + 4-(phosphonatooxy)-L-threonine(2-)  (cytosol)
   Genes: BPCIENNM_03381

89. pantothenate kinase, EC 2.7.1.33
   ATP(4-) + (R)-pantothenate → (R)-4'-phosphonatopantothenate(3-) + ADP(3-) + hydron  (cytosol)
   Genes: BPCIENNM_04908

90. Pyridoxine 5-phosphate phosphatase, EC 3.1.3.74
   H2O + pyridoxine 5'-phosphate(2-) → phosphate + pyridoxine  (cytosol)
   Genes: BPCIENNM_03572

91. pyridoxine kinase, EC 2.7.1.35
   ATP(4-) + pyridoxine → ADP(3-) + hydron + pyridoxine 5'-phosphate(2-)  (cytosol)
   Genes: BPCIENNM_01593

92. pyridoxine 5'-phosphate oxidase, EC 1.4.3.5
   dioxygen + pyridoxine 5'-phosphate(2-) → hydrogen peroxide + pyridoxal 5'-phosphate(2-)  (cytosol)
   Genes: BPCIENNM_02527

93. nicotinamidase, EC 3.5.1.19
   H2O + nicotinamide → nicotinate + ammonium  (cytosol)
   Genes: BPCIENNM_02393

94. nicotinic acid mononucleotide pyrophosphorylase, EC 6.3.4.21
   ATP(4-) + H2O + nicotinate + 5-O-phosphonato-alpha-D-ribofuranosyl diphosphate(5-) → ADP(3-) + nicotinate D-ribonucleotide(2-) + phosphate + diphosphate(3-)  (cytosol)
   Genes: BPCIENNM_03357

95. thiazole phosphate synthesis
   ATP(4-) + L-cysteine zwitterion + 1-deoxy-D-xylulose 5-phosphate(2-) + L-tyrosine → p-hydroxybenzyl alcohol + 4-methyl-5-(2-phosphonatooxyethyl)thiazole(2-) + L-alanine + adenosine 5'-monophosphate(2-) + CO2 + H2O + hydron + diphosphate(3-)  (cytosol)
   Genes: BPCIENNM_00754

96. triphosphoribosyl-dephospho-CoA synthase, EC 2.4.2.52
   ATP(4-) + 3'-dephospho-CoA(2-) → 2'-(5-triphosphoribosyl)-3'-dephospho-CoA(6-) + adenine  (cytosol)
   Genes: BPCIENNM_03718

97. thiamine-phosphate kinase, EC 2.7.4.16
   ATP(4-) + thiamine(1+) monophosphate(2-) → ADP(3-) + thiamine(1+) diphosphate(3-)  (cytosol)
   Genes: BPCIENNM_03940

98. thiamin pyrophosphatase, EC 3.6.1, 3.6.1.-, 3.6.1.15
   H2O + thiamine(1+) diphosphate(3-) → hydron + phosphate + thiamine(1+) monophosphate(2-)  (cytosol)
   Genes: BPCIENNM_03097

99. riboflavin synthase, EC 2.5.1.9
   2 6,7-dimethyl-8-(1-D-ribityl)lumazine → 5-amino-6-(D-ribitylamino)uracil + riboflavin  (cytosol)
   Genes: BPCIENNM_02500

100. hydroxymethylpyrimidine kinase (ATP), EC 2.7.1.49
   4-amino-5-hydroxymethyl-2-methylpyrimidine + ATP(4-) → 4-amino-2-methyl-5-phosphonatooxymethylpyrimidine(2-) + ADP(3-) + hydron  (cytosol)
   Genes: BPCIENNM_01979 or BPCIENNM_01593

101. phosphomethylpyrimidine kinase, EC 2.7.4.7
   4-amino-2-methyl-5-phosphonatooxymethylpyrimidine(2-) + ATP(4-) → 4-amino-2-methyl-5-diphosphonatooxymethylpyrimidine(3-) + ADP(3-)  (cytosol)
   Genes: BPCIENNM_01979

102. 2-Methyl-4-amino-5-hydroxymethylpyrimidine diphosphatase
   4-amino-2-methyl-5-diphosphonatooxymethylpyrimidine(3-) + H2O → 4-amino-2-methyl-5-phosphonatooxymethylpyrimidine(2-) + hydron + phosphate  (cytosol)
   Genes: BPCIENNM_03908 or BPCIENNM_03097

103. isochorismate synthase, EC 5.4.4.2
   chorismate(2-) ⇌ isochorismate(2-)  (cytosol)
   Genes: BPCIENNM_01734

104. isochorismatase, EC 3.3.2.1
   H2O + isochorismate(2-) → 2,3-dihydroxy-2,3-dihydrobenzoate + pyruvate  (cytosol)
   Genes: BPCIENNM_03737

105. glutamate-1-semialdehyde aminotransferase, EC 5.4.3.8
   (S)-4-amino-5-oxopentanoic acid ⇌ 5-aminolevulinic acid  (cytosol)
   Genes: BPCIENNM_04213

106. porphobilinogen synthase, EC 4.2.1.24
   2 5-aminolevulinic acid → 2 H2O + hydron + porphobilinogen(1-)  (cytosol)
   Genes: BPCIENNM_03985

107. hydroxymethylbilane synthase, EC 2.5.1.61, 4.3.1.8
   H2O + 4 porphobilinogen(1-) → preuroporphyrinogen(8-) + 4 ammonium  (cytosol)
   Genes: BPCIENNM_00173

108. uroporphyrinogen-III synthase, EC 4.2.1.75
   preuroporphyrinogen(8-) → H2O + uroporphyrinogen III(8-)  (cytosol)
   Genes: BPCIENNM_00172

109. uroporphyrinogen methyltransferase, EC 2.1.1.107
   2 (S)-S-adenosyl-L-methionine + uroporphyrinogen III(8-) → 2 S-adenosyl-L-homocysteine zwitterion + precorrin-2(7-) + hydron  (cytosol)
   Genes: BPCIENNM_00507

110. 4-amino-4-deoxychorismate synthase, EC 2.6.1.85
   chorismate(2-) + L-glutamine → 4-amino-4-deoxychorismate(1-) + L-glutamate(1-)  (cytosol)
   Genes: BPCIENNM_02348 and BPCIENNM_00515

111. 4-aminobenzoate synthase, EC 4.1.3.38
   4-amino-4-deoxychorismate(1-) → 4-aminobenzoate + hydron + pyruvate  (cytosol)
   Genes: BPCIENNM_03137 or BPCIENNM_04841

112. dihydropteroate synthase, EC 2.5.1.15
   4-aminobenzoate + (2-amino-4-hydroxy-7,8-dihydropteridin-6-yl)methyl diphosphate(3-) → 7,8-dihydropteroate + diphosphate(3-)  (cytosol)
   Genes: BPCIENNM_00680

113. dihydrofolate synthase, EC 6.3.2.12, 6.3.2.17
   ATP(4-) + 7,8-dihydropteroate + L-glutamate(1-) → ADP(3-) + dihydrofolate(2-) + hydron + phosphate  (cytosol)
   Genes: BPCIENNM_01687

114. p-aminobenzoyl-glutamate hydrolase
   N-(4-aminobenzoyl)-L-glutamate + H2O ⇌ 4-aminobenzoate + L-glutamate(1-)  (cytosol)
   Genes: BPCIENNM_02854 and BPCIENNM_02853

115. gamma-glutamylcysteine synthetase, EC 6.3.2.2
   ATP(4-) + L-cysteine zwitterion + L-glutamate(1-) → ADP(3-) + L-gamma-glutamyl-L-cysteinate(1-) + hydron + phosphate  (cytosol)
   Genes: BPCIENNM_01304

116. glutathione synthetase, EC 6.3.2.3
   ATP(4-) + L-gamma-glutamyl-L-cysteinate(1-) + glycine → ADP(3-) + glutathionate(1-) + hydron + phosphate  (cytosol)
   Genes: BPCIENNM_01013

117. nicotinamide-nucleotide amidase, EC 3.5.1.42
   H2O + NMN(-) → ammonium + nicotinate D-ribonucleotide(2-)  (cytosol)
   Genes: BPCIENNM_01292

118. NAD synthase (nh3), EC 6.3.1.5, 6.3.5.1
   ATP(4-) + deamido-NAD(2-) + ammonium → adenosine 5'-monophosphate(2-) + hydron + NAD(1-) + diphosphate(3-)  (cytosol)
   Genes: BPCIENNM_02421

119. 1-Deoxy-D-xylulose kinase, EC 2.7.1
   ATP(4-) + 1-deoxy-D-xylulose → ADP(3-) + 1-deoxy-D-xylulose 5-phosphate(2-) + hydron  (cytosol)
   Genes: BPCIENNM_04963

120. 3-methyl-2-oxobutanoate hydroxymethyltransferase, EC 2.1.2.11
   3-methyl-2-oxobutanoate + H2O + (6R)-5,10-methylenetetrahydrofolate(2-) → 2-dehydropantoate + (6S)-5,6,7,8-tetrahydrofolate(2-)  (cytosol)
   Genes: BPCIENNM_04233

121. thiamine kinase, EC 2.7.1.89
   ATP(4-) + thiamine(1+) → ADP(3-) + hydron + thiamine(1+) monophosphate(2-)  (cytosol)
   Genes: BPCIENNM_03127

122. Chorismate pyruvate lyase, EC 4.1.3.40
   chorismate(2-) → 4-hydroxybenzoate + pyruvate  (cytosol)
   Genes: BPCIENNM_04841 or BPCIENNM_03137

123. L-aspartate oxidase
   L-aspartate(1-) + ubiquinone-8 → hydron + iminoaspartate + ubiquinol-8  (cytosol)
   Genes: BPCIENNM_01386

124. quinolinate synthase, EC 2.5.1.72
   glycerone phosphate(2-) + iminoaspartate → 2 H2O + phosphate + quinolinate(2-)  (cytosol)
   Genes: BPCIENNM_03588

125. L-aspartate oxidase, EC 1.5.99
   L-aspartate(1-) + fumarate(2-) → hydron + iminoaspartate + succinate(2-)  (cytosol)
   Genes: BPCIENNM_01386

126. L-aspartate oxidase
   L-aspartate(1-) + menaquinone-8 → hydron + iminoaspartate + menaquinol-8  (cytosol)
   Genes: BPCIENNM_01386

127. L-aspartate oxidase, EC 1.4.3.16
   L-aspartate(1-) + dioxygen → hydrogen peroxide + hydron + iminoaspartate  (cytosol)
   Genes: BPCIENNM_01386

128. 2,3-dihydroxybenzoylserine hydrolase
   N-(2,3-dihydroxybenzoyl)-L-serinate + H2O → 2,3-dihydroxybenzoate + L-serine  (cytosol)

129. NMN nucleosidase, EC 3.2.2.14
   H2O + NMN(-) → hydron + nicotinamide + D-ribofuranose 5-phosphate(2-)  (cytosol)

130. adenosylmethionine-8-amino-7-oxononanoate transaminase, EC 2.6.1.62
   (8S)-8-amino-7-oxononanoic acid zwitterion + (S)-S-adenosyl-L-methionine ⇌ S-adenosyl-4-methylthio-2-oxobutanoate + (7R,8S)-7,8-diammoniononanoate  (cytosol)
   Genes: BPCIENNM_03564

131. dethiobiotin synthase, EC 6.3.3.3
   ATP(4-) + CO2 + (7R,8S)-7,8-diammoniononanoate → ADP(3-) + (4R,5S)-dethiobiotin(1-) + 3 hydron + phosphate  (cytosol)
   Genes: BPCIENNM_03560

132. glutathione hydralase (periplasmic), EC 3.4.19, 3.4.19.13
   glutathionate(1-) + H2O → L-cysteinylglycine zwitterion + L-glutamate(1-)  (periplasm)
   Genes: BPCIENNM_00429

133. Malonyl-CoA methyltransferase
   (S)-S-adenosyl-L-methionine + malonyl-CoA(5-) → S-adenosyl-L-homocysteine zwitterion + malonyl-CoA methyl ester(4-)  (cytosol)
   Genes: BPCIENNM_03561

134. tyrosine lyase, EC 4.1.99.19
   (S)-S-adenosyl-L-methionine + NADPH(4-) + L-tyrosine → p-cresol + 5'-deoxyadenosine + dehydroglycinate + hydron + L-methionine + NADP(3-)  (cytosol)
   Genes: BPCIENNM_04892

135. carboxy-S-adenosyl-L-methionine synthase
   (S)-S-adenosyl-L-methionine + prephenate(2-) → S-adenosyl-S-carboxymethyl-L-homocysteine dizwitterion + H2O + keto-phenylpyruvate  (cytosol)
   Genes: BPCIENNM_02271

136. 4-Hydroxy-L-threonine kinase, EC 2.7.1
   4-hydroxy-L-threonine + ATP(4-) → ADP(3-) + hydron + 4-(phosphonatooxy)-L-threonine(2-)  (cytosol)
   Genes: BPCIENNM_04362

137. GTP cyclohydrolase II (25drapp), EC 3.5.4.25
   GTP(4-) + 3 H2O → 2,5-diamino-6-(1-D-ribosylamino)pyrimidin-4(3H)-one 5'-phosphate(2-) + formate + 2 hydron + diphosphate(3-)  (cytosol)
   Genes: BPCIENNM_02916

138. GTP diphosphokinase, EC 2.7.6.5
   ATP(4-) + GTP(4-) → adenosine 5'-monophosphate(2-) + guanosine 3'-diphosphate 5'-triphosphate(7-) + hydron  (cytosol)
   Genes: BPCIENNM_01199

139. guanosine 3'-diphosphate 5'-triphosphate 3'-diphosphatase, EC 3.1.7.2
   guanosine 3'-diphosphate 5'-triphosphate(7-) + H2O → GTP(4-) + diphosphate(3-)  (cytosol)
   Genes: BPCIENNM_00018

140. GTP cyclohydrolase I, EC 3.5.4.16
   GTP(4-) + H2O → 7,8-dihydroneopterin 3'-triphosphate(4-) + formate + hydron  (cytosol)
   Genes: BPCIENNM_01842

141. Dihydroneopterin triphosphate pyrophosphatase, EC 3.6.1.67
   7,8-dihydroneopterin 3'-triphosphate(4-) + H2O → 7,8-dihydroneopterin 3'-phosphate(2-) + hydron + diphosphate(3-)  (cytosol)
   Genes: BPCIENNM_02276 or BPCIENNM_04266

142. dihydroneopterin triphosphate 2'-epimerase, EC 5.1.99.
   7,8-dihydroneopterin 3'-triphosphate(4-) ⇌ 7,8-dihydromonapterin 3-triphosphate(4-)  (cytosol)
   Genes: BPCIENNM_01699

143. 6-carboxy-5,6,7,8-tetrahydropterin synthase, EC 4.1.2.50
   7,8-dihydroneopterin 3'-triphosphate(4-) + H2O → acetaldehyde + 5,6,7,8-tetrahydropterin-6-carboxylate + hydron + triphosphate(4-)  (cytosol)
   Genes: BPCIENNM_01220

144. guanosine-3',5'-bis(diphosphate) 3'-diphosphatase, EC 3.1.7.2
   H2O + guanosine 3',5'-bis(diphosphate)(6-) → GDP(3-) + diphosphate(3-)  (cytosol)
   Genes: BPCIENNM_00018

145. GDP diphosphokinase, EC 2.7.6.5
   ATP(4-) + GDP(3-) → adenosine 5'-monophosphate(2-) + hydron + guanosine 3',5'-bis(diphosphate)(6-)  (cytosol)
   Genes: BPCIENNM_01199 or BPCIENNM_00018

Subsystem: Cofactor and Prosthetic Group Biosynthesis